89152.14 (emmamglass/ProbioticsAndWomensHealth): Histidine metabolism
Organism: Peptacetobacter hiranonis
6 reactions and 9 genes.
The model file names no subsystems; reactions are grouped by the subsystem or pathway that their identifiers have in BiGG, VMH, KEGG or MetaCyc, so a group may be only a fragment of its pathway.
Gene identifiers with a prefix, such as phx:KGNDJEFE_00886, appear to be sequence matches in KEGG and can belong to other species.

- L-histidinol-phosphate + H2O → L-Histidinol + Phosphate in the cytosol. HISTIDPHOS-RXN (EC 3.1.3.15), encoded by phx:KGNDJEFE_00886 or cbv:U729_195 or adg:Adeg_0204 or phx:KGNDJEFE_02068 or phx:KGNDJEFE_00887.
- NAD + L-Histidinol ⇌ NADH + H+ + L-Histidinal in the cytosol. Histidinol dehydrogenase (EC 1.1.1.23), encoded by bcv:Bcav_2396.
- L-Histidinal + H2O + NAD ⇌ L-Histidine + NADH + 2 H+ in the cytosol. Histidinal dehydrogenase (EC 1.1.1.23), encoded by bcv:Bcav_2396.
- 5-Formiminotetrahydrofolate + L-Glutamate ⇌ N-Formimino-L-glutamate + Tetrahydrofolate in the cytosol. 5-Formiminotetrahydrofolate:L-glutamate N-formiminotransferase (EC 2.1.2.5), encoded by bbau:AEM51_01765.
- 4-Imidazolone-5-propanoate + H2O → N-Formimino-L-glutamate in the cytosol. 4-imidazolone-5-propanoate amidohydrolase (EC 3.5.2.7), encoded by gst:HW35_01670.
- Imidazole acetaldehyde + H2O + NAD ⇌ 4-Imidazoleacetate + NADH + 2 H+ in the cytosol. Imidazole acetaldehyde:NAD+ oxidoreductase (EC 1.2.1.3), encoded by phx:KGNDJEFE_01720.